A KEGG organism pathway
Organism: Vreelandella sp. F11 (Prokaryotes > Bacteria > other Gammaproteobacteria > Vreelandella)
Projected from a reference pathway through KEGG orthologs, so not all of it need apply to this organism.
Only part of this genome's gene assignments is listed here.

Reactions:
L-Glutamate => L-Glutamyl 5-phosphate. ATP + L-Glutamate <=> ADP + L-Glutamyl 5-phosphate (R00239, EC 2.7.2.11). Catalysed by glutamate 5-kinase: proB (ACFIOZ_01425).

This pathway is Carbapenem biosynthesis - Vreelandella sp. F11.
KEGG pathway vre00332
Class: Metabolism > Biosynthesis of other secondary metabolites
